Pathway: Microbial metabolism in diverse environments - Serratia ureilytica (part 2 of 2)
KEGG pathway suri01120
Organism: Serratia ureilytica (Prokaryotes > Bacteria > Enterobacteria > Serratia)
The steps and any description are KEGG's general ones. This genome's genes are matched to them by orthology.

Further reactions:
  L-Glutamate <=> 2-Oxoglutarate. L-Glutamate + NAD+ + H2O <=> 2-Oxoglutarate + Ammonia + NADH + H+ (R00243, EC 1.4.1.3). Catalysed by glutamate dehydrogenase (NAD(P)+): J0X03_11600.
  2-Oxoglutarate <=> Succinyl-CoA. 2-Oxoglutarate + CoA + NAD+ <=> Succinyl-CoA + CO2 + NADH + H+ (R08549, EC 1.2.1.105). Catalysed by 2-oxoglutarate dehydrogenase E1 component: sucA (J0X03_17680); dihydrolipoyl dehydrogenase: J0X03_00485, lpdA; 2-oxoglutarate dehydrogenase E2 component (dihydrolipoamide succinyltransferase): odhB (J0X03_17675).
  4-Aminobutanoate <=> Succinate semialdehyde. 4-Aminobutanoate + 2-Oxoglutarate <=> Succinate semialdehyde + L-Glutamate (R01648, EC 2.6.1.19). Catalysed by 4-aminobutyrate aminotransferase: J0X03_02750.
  L-Glutamate <=> L-Glutamyl-tRNA(Glu). tRNA(Glu) + L-Glutamate + ATP <=> L-Glutamyl-tRNA(Glu) + Diphosphate + AMP (R05578, EC 6.1.1.17). Catalysed by glutamyl-tRNA synthetase: gltX (J0X03_06325).
  L-Glutamyl-tRNA(Glu) <=> (S)-4-Amino-5-oxopentanoate. L-Glutamyl-tRNA(Glu) + NADPH + H+ <=> (S)-4-Amino-5-oxopentanoate + tRNA(Glu) + NADP+ (R04109, EC 1.2.1.70). Catalysed by glutamyl-tRNA reductase: hemA (J0X03_13915).
  (S)-4-Amino-5-oxopentanoate <=> 5-Aminolevulinate. 5-Aminolevulinate <=> (S)-4-Amino-5-oxopentanoate (R02272, EC 5.4.3.8). Catalysed by glutamate-1-semialdehyde 2,1-aminomutase: hemL (J0X03_20275).
  5-Aminolevulinate <=> Porphobilinogen. 2 5-Aminolevulinate <=> Porphobilinogen + 2 H2O (R00036, EC 4.2.1.24). Catalysed by porphobilinogen synthase: hemB (J0X03_22775).
  Porphobilinogen <=> Hydroxymethylbilane. 4 Porphobilinogen + H2O <=> Hydroxymethylbilane + 4 Ammonia (R00084, EC 2.5.1.61). Catalysed by hydroxymethylbilane synthase: hemC (J0X03_23130).
  Hydroxymethylbilane <=> Uroporphyrinogen III. Hydroxymethylbilane <=> Uroporphyrinogen III + H2O (R03165, EC 4.2.1.75). Catalysed by uroporphyrinogen-III synthase: hemD (J0X03_23135).
  Uroporphyrinogen III <=> Precorrin 2. 2 S-Adenosyl-L-methionine + Uroporphyrinogen III <=> 2 S-Adenosyl-L-homocysteine + Precorrin 2 (R03194, EC 2.1.1.107). Catalysed by uroporphyrin-III C-methyltransferase / precorrin-2 dehydrogenase / sirohydrochlorin ferrochelatase: cobA (J0X03_01315), cobA (J0X03_20130); uroporphyrin-III C-methyltransferase: hemX (J0X03_23140).
  Precorrin 2 <=> Sirohydrochlorin. Precorrin 2 + NAD+ <=> Sirohydrochlorin + NADH + H+ (R03947, EC 1.3.1.76). Catalysed by uroporphyrin-III C-methyltransferase / precorrin-2 dehydrogenase / sirohydrochlorin ferrochelatase: cobA.
  Isocitrate <=> Glyoxylate. Isocitrate <=> Succinate + Glyoxylate (R00479, EC 4.1.3.1). Catalysed by isocitrate/methylisocitrate lyase: aceA.
  3-Phospho-D-glycerate <=> 3-Phosphonooxypyruvate. 3-Phospho-D-glycerate + NAD+ <=> 3-Phosphonooxypyruvate + NADH + H+ (R01513, EC 1.1.1.95). Catalysed by D-3-phosphoglycerate dehydrogenase / 2-oxoglutarate reductase: serA (J0X03_03725).
  Glycerone phosphate <=> Methylglyoxal. Glycerone phosphate <=> Methylglyoxal + Orthophosphate (R01016, EC 4.2.3.3). Catalysed by methylglyoxal synthase: J0X03_14985.
  D-Ribose 5-phosphate <=> 5-Phospho-alpha-D-ribose 1-diphosphate. ATP + D-Ribose 5-phosphate <=> AMP + 5-Phospho-alpha-D-ribose 1-diphosphate (R01049, EC 2.7.6.1). Catalysed by ribose-phosphate pyrophosphokinase: prs (J0X03_13930).
  L-Lysine <=> N6-Hydroxy-L-lysine. L-Lysine + Oxygen + NADPH + H+ <=> N6-Hydroxy-L-lysine + NADP+ + H2O (R00448, EC 1.14.13.59). Catalysed by lysine N6-hydroxylase: J0X03_03140.
  L-Serine <=> O-Acetyl-L-serine. L-Serine + Acetyl-CoA <=> O-Acetyl-L-serine + CoA (R00586, EC 2.3.1.30). Catalysed by serine O-acetyltransferase: cysE (J0X03_00290).
  Hydrogen sulfide + O-Acetyl-L-serine <=> Acetate + L-Cysteine. O-Acetyl-L-serine + Hydrogen sulfide <=> L-Cysteine + Acetate (R00897, EC 2.5.1.47). Catalysed by cysteine synthase: J0X03_11760.
  L-Serine <=> 5,10-Methylenetetrahydromethanopterin. L-Serine + 5,6,7,8-Tetrahydromethanopterin <=> 5,10-Methylenetetrahydromethanopterin + Glycine + H2O (R09099, EC 2.1.2.1). Catalysed by glycine hydroxymethyltransferase: J0X03_05210.
  2-Phospho-D-glycerate <=> 3-Phospho-D-glycerate (R01518, EC 5.4.2.11, 5.4.2.12). Catalysed by 2,3-bisphosphoglycerate-dependent phosphoglycerate mutase: gpmA (J0X03_17515); 2,3-bisphosphoglycerate-independent phosphoglycerate mutase: gpmM (J0X03_00265); 2,3-bisphosphoglycerate-dependent phosphoglycerate mutase: gpmB (J0X03_20780), J0X03_23595.
  alpha-D-Glucose 6-phosphate <=> beta-D-Fructose 6-phosphate (R02740, EC 5.3.1.9). Catalysed by glucose-6-phosphate isomerase: pgi.
  4-Maleylacetoacetate <=> 4-Fumarylacetoacetate (R03181, EC 5.2.1.2). Catalysed by maleylacetoacetate isomerase: maiA (J0X03_07235).
  2,5-Dihydroxybenzoate <=> Maleylpyruvate. 2,5-Dihydroxybenzoate + Oxygen <=> Maleylpyruvate (R02656, EC 1.13.11.4). Catalysed by gentisate 1,2-dioxygenase: gtdA (J0X03_07225).
  3-Fumarylpyruvate <=> Fumarate + Pyruvate. 3-Fumarylpyruvate + H2O <=> Fumarate + Pyruvate (R01085, EC 3.7.1.20). Catalysed by fumarylpyruvate hydrolase: J0X03_07230.
  4-Hydroxybenzoate <=> Phenol. 4-Hydroxybenzoate <=> Phenol + CO2 (R01238, EC 4.1.1.61). Catalysed by flavin prenyltransferase: J0X03_06830; vanillate/4-hydroxybenzoate decarboxylase subunit D: J0X03_21225.
  3,4-Dihydroxybenzoate <=> 3-Carboxy-cis,cis-muconate. 3,4-Dihydroxybenzoate + Oxygen <=> 3-Carboxy-cis,cis-muconate (R01631, EC 1.13.11.3). Catalysed by protocatechuate 3,4-dioxygenase, alpha subunit: pcaG (J0X03_08130); protocatechuate 3,4-dioxygenase, beta subunit: pcaH (J0X03_08125).
  Formate <=> CO2. Formate + NAD+ <=> H+ + CO2 + NADH (R00519, EC 1.17.1.9). Catalysed by formate dehydrogenase major subunit: fdnG (J0X03_23580); formate dehydrogenase iron-sulfur subunit: fdxH (J0X03_23575); formate dehydrogenase subunit gamma: fdoI (J0X03_23570).
  4-Hydroxybenzoate <=> 3,4-Dihydroxybenzoate. 4-Hydroxybenzoate + Oxygen + NADPH + H+ <=> 3,4-Dihydroxybenzoate + NADP+ + H2O (R01298, EC 1.14.13.2). Catalysed by p-hydroxybenzoate 3-monooxygenase: J0X03_11445.
  S-(Hydroxymethyl)glutathione <=> S-Formylglutathione. S-(Hydroxymethyl)glutathione + NAD+ <=> S-Formylglutathione + NADH + H+ (R06983, EC 1.1.1.284). Catalysed by S-(hydroxymethyl)glutathione dehydrogenase / alcohol dehydrogenase: J0X03_16065.
  S-Formylglutathione <=> Formate. S-Formylglutathione + H2O <=> Formate + Glutathione (R00527, EC 3.1.2.12). Catalysed by S-formylglutathione hydrolase: fghA (J0X03_16070).
  D-Gluconic acid <=> 6-Phospho-D-gluconate. ATP + D-Gluconic acid <=> ADP + 6-Phospho-D-gluconate (R01737, EC 2.7.1.12). Catalysed by gluconokinase: gntK (J0X03_01020), gntK (J0X03_01820).
  D-Gluconic acid <=> 2-Keto-D-gluconic acid. D-Gluconic acid + NADP+ <=> 2-Keto-D-gluconic acid + NADPH + H+ (R01739, EC 1.1.1.215). Catalysed by glyoxylate/hydroxypyruvate/2-ketogluconate reductase: ghrB.
  D-Gluconic acid <=> 2-Keto-D-gluconic acid. D-Gluconic acid + FAD <=> 2-Keto-D-gluconic acid + FADH2 (R01741, EC 1.1.99.3). Catalysed by gluconate 2-dehydrogenase alpha chain: J0X03_13205; gluconate 2-dehydrogenase gamma chain: J0X03_13210; gluconate 2-dehydrogenase (acceptor) , cytochrome c subunit: J0X03_13200.
  L-Aspartate 4-semialdehyde <=> (2S,4S)-4-Hydroxy-2,3,4,5-tetrahydrodipicolinate. L-Aspartate 4-semialdehyde + Pyruvate <=> (2S,4S)-4-Hydroxy-2,3,4,5-tetrahydrodipicolinate + H2O (R10147, EC 4.3.3.7). Catalysed by 4-hydroxy-tetrahydrodipicolinate synthase: dapA (J0X03_05915), dapA (J0X03_12745).
  L-2,4-Diaminobutanoate <=> 1,3-Diaminopropane. L-2,4-Diaminobutanoate <=> 1,3-Diaminopropane + CO2 (R07650, EC 4.1.1.86). Catalysed by L-2,4-diaminobutyrate decarboxylase: J0X03_11895.
  2-Oxohept-3-enedioate <=> 2,4-Dihydroxyhept-2-enedioate. 2-Oxohept-3-enedioate + H2O <=> 2,4-Dihydroxyhept-2-enedioate (R04132, EC 4.2.1.-). Catalysed by 2-oxo-hept-3-ene-1,7-dioate hydratase: hpaH (J0X03_21055).
  3-Hydroxypimeloyl-CoA <=> 3-Oxopimeloyl-CoA. 3-Hydroxypimeloyl-CoA + NAD+ <=> 3-Oxopimeloyl-CoA + NADH + H+ (R05305, EC 1.1.1.35). Catalysed by 3-hydroxyacyl-CoA dehydrogenase / enoyl-CoA hydratase / 3-hydroxybutyryl-CoA epimerase: fadJ; 3-hydroxyacyl-CoA dehydrogenase / enoyl-CoA hydratase / 3-hydroxybutyryl-CoA epimerase / enoyl-CoA isomerase: fadB.
  3-Oxopimeloyl-CoA <=> Glutaryl-CoA. 3-Oxopimeloyl-CoA + CoA <=> Glutaryl-CoA + Acetyl-CoA (R05586, EC 2.3.1.16). Catalysed by acetyl-CoA acyltransferase: fadI, fadA.
  Urea <=> HCO3- + Ammonia. Urea + 2 H2O <=> HCO3- + 2 Ammonia (R13420, EC 3.5.1.5). Catalysed by urease subunit alpha: J0X03_19435; urease subunit beta: J0X03_19440; urease subunit gamma: J0X03_19445.
  Ammonia <=> L-Glutamine. ATP + L-Glutamate + Ammonia <=> ADP + Orthophosphate + L-Glutamine (R00253, EC 6.3.1.2). Catalysed by glutamine synthetase: glnA (J0X03_00030).
  (S)-Ureidoglycolate <=> Oxalureate. (S)-Ureidoglycolate + NAD+ <=> Oxalureate + NADH + H+ (R02935, EC 1.1.1.350). Catalysed by ureidoglycolate dehydrogenase (NAD+): allD (J0X03_18265).
  (S)-Ureidoglycolate <=> Oxalureate. (S)-Ureidoglycolate + NADP+ <=> Oxalureate + NADPH + H+ (R02936, EC 1.1.1.154). Catalysed by ureidoglycolate dehydrogenase (NAD+): allD.
  Allantoate <=> (S)-Ureidoglycine. Allantoate + H2O <=> (S)-Ureidoglycine + Ammonia + CO2 (R02423, EC 3.5.3.9). Catalysed by allantoate deiminase: allC (J0X03_18270), hpxK (J0X03_19485).
  (S)-Ureidoglycine <=> (S)-Ureidoglycolate. (S)-Ureidoglycine + H2O <=> (S)-Ureidoglycolate + Ammonia (R05554, EC 3.5.3.26). Catalysed by (S)-ureidoglycine aminohydrolase: allE (J0X03_18280).
  3'-Phosphoadenylyl sulfate <=> Adenylyl sulfate. 3'-Phosphoadenylyl sulfate + H2O <=> Adenylyl sulfate + Orthophosphate (R00508, EC 3.1.3.7). Catalysed by 3'(2'), 5'-bisphosphate nucleotidase: cysQ (J0X03_22000).
  O-Succinyl-L-homoserine + Hydrogen sulfide <=> L-Homocysteine + Succinate (R01288, EC 2.5.1.48). Catalysed by cystathionine gamma-synthase: metB (J0X03_00435).
  Hydrogen sulfide <=> Polysulfide. n Hydrogen sulfide + n Quinone <=> Polysulfide + n Hydroquinone (R10152, EC 1.8.5.4). Catalysed by sulfide:quinone oxidoreductase: J0X03_12055, J0X03_20200.
  Thiosulfate <=> Sulfite. Thiosulfate + Cyanide ion <=> Sulfite + Thiocyanate (R01931, EC 2.8.1.1). Catalysed by thiosulfate/3-mercaptopyruvate sulfurtransferase: sseA (J0X03_16715); thiosulfate sulfurtransferase: glpE (J0X03_01085).
  Carbamoyl phosphate <=> Ammonia + CO2. ATP + Ammonia + HCO3- <=> ADP + Carbamoyl phosphate + H2O (R00150, EC 2.7.2.2). Catalysed by carbamate kinase: J0X03_18245.
  D-Glucose 1-phosphate <=> UDP-glucose. UTP + D-Glucose 1-phosphate <=> Diphosphate + UDP-glucose (R00289, EC 2.7.7.9). Catalysed by UTP--glucose-1-phosphate uridylyltransferase: galU (J0X03_10355), J0X03_15935, galU (J0X03_15940).
  UDP-glucose <=> UDP-glucuronate. UDP-glucose + H2O + 2 NAD+ <=> UDP-glucuronate + 2 NADH + 2 H+ (R00286, EC 1.1.1.22). Catalysed by UDPglucose 6-dehydrogenase: J0X03_10360.
  O-Phospho-L-serine <=> L-Serine. O-Phospho-L-serine + H2O <=> L-Serine + Orthophosphate (R00582, EC 3.1.3.3). Catalysed by phosphoserine phosphatase: serB (J0X03_20850).
  (R)-Lactate <=> Pyruvate. (R)-Lactate + NAD+ <=> Pyruvate + NADH + H+ (R00704, EC 1.1.1.28). Catalysed by D-lactate dehydrogenase (quinone): dld (J0X03_17085); D-lactate dehydrogenase: J0X03_11000.
  Ethanol <=> Acetaldehyde. Ethanol + NAD+ <=> Acetaldehyde + NADH + H+ (R00754, EC 1.1.1.1). Catalysed by S-(hydroxymethyl)glutathione dehydrogenase / alcohol dehydrogenase: J0X03_16065; acetaldehyde dehydrogenase / alcohol dehydrogenase: adhE; alcohol dehydrogenase, propanol-preferring: adhP (J0X03_12040).
  D-Fructose 1-phosphate <=> Glycerone phosphate. D-Fructose 1-phosphate <=> Glycerone phosphate + D-Glyceraldehyde (R02568, EC 4.1.2.13). Catalysed by fructose-bisphosphate aldolase, class II: fbaA; fructose-bisphosphate aldolase, class I: fbaB.
  D-Glucose 1-phosphate <=> alpha-D-Glucose. D-Glucose 1-phosphate + H2O <=> alpha-D-Glucose + Orthophosphate (R00947, EC 3.1.3.10). Catalysed by glucose-1-phosphatase: agp (J0X03_07905); glucose-1-phosphatase: yihX (J0X03_00040).
  alpha-D-Glucose <=> beta-D-Glucose (R01602, EC 5.1.3.3). Catalysed by aldose 1-epimerase: galM (J0X03_17505).
  beta-D-Glucose <=> beta-D-Glucose 6-phosphate. ATP + beta-D-Glucose <=> ADP + beta-D-Glucose 6-phosphate (R01600, EC 2.7.1.2). Catalysed by glucokinase: glk (J0X03_06400).
  alpha-D-Glucose <=> alpha-D-Glucose 6-phosphate. ATP + alpha-D-Glucose <=> ADP + alpha-D-Glucose 6-phosphate (R01786, EC 2.7.1.2). Catalysed by glucokinase: glk.
  D-Glucose 1-phosphate <=> alpha-D-Glucose 6-phosphate (R00959, EC 5.4.2.2). Catalysed by phosphoglucomutase: pgm (J0X03_17810).
  Butanal <=> Butanoyl-CoA. Butanal + CoA + NAD+ <=> Butanoyl-CoA + NADH + H+ (R01172, EC 1.2.1.10). Catalysed by acetaldehyde dehydrogenase / alcohol dehydrogenase: adhE.
  Butanoyl-CoA <=> Crotonoyl-CoA. Butanoyl-CoA + NAD+ <=> Crotonoyl-CoA + NADH + H+ (R01171, EC 1.3.1.44). Catalysed by enoyl-[acyl-carrier protein] reductase / trans-2-enoyl-CoA reductase (NAD+): J0X03_14135.
  myo-Inositol <=> 2,4,6/3,5-Pentahydroxycyclohexanone. myo-Inositol + NAD+ <=> 2,4,6/3,5-Pentahydroxycyclohexanone + NADH + H+ (R01183, EC 1.1.1.18). Catalysed by myo-inositol 2-dehydrogenase / D-chiro-inositol 1-dehydrogenase: J0X03_00980.
  2,4,6/3,5-Pentahydroxycyclohexanone <=> 3D-3,5/4-Trihydroxycyclohexane-1,2-dione. 2,4,6/3,5-Pentahydroxycyclohexanone <=> 3D-3,5/4-Trihydroxycyclohexane-1,2-dione + H2O (R02782, EC 4.2.1.44). Catalysed by inosose dehydratase: iolE (J0X03_00990), J0X03_13645.
  3D-3,5/4-Trihydroxycyclohexane-1,2-dione <=> 5-Deoxy-D-glucuronate. 3D-3,5/4-Trihydroxycyclohexane-1,2-dione + H2O <=> 5-Deoxy-D-glucuronate (R08603, EC 3.7.1.22). Catalysed by 3D-(3,5/4)-trihydroxycyclohexane-1,2-dione acylhydrolase (decyclizing): iolD (J0X03_00975).
  5-Deoxy-D-glucuronate <=> 2-Deoxy-5-keto-D-gluconic acid (R08503, EC 5.3.1.30). Catalysed by 5-deoxy-glucuronate isomerase: iolB (J0X03_00960).
  2-Deoxy-5-keto-D-gluconic acid <=> 2-Deoxy-5-keto-D-gluconic acid 6-phosphate. 2-Deoxy-5-keto-D-gluconic acid + ATP <=> 2-Deoxy-5-keto-D-gluconic acid 6-phosphate + ADP (R05661, EC 2.7.1.92). Catalysed by 5-dehydro-2-deoxygluconokinase: iolC (J0X03_00970).
  Benzoyl phosphate <=> Benzoate. Benzoyl phosphate + H2O <=> Benzoate + Orthophosphate (R01421, EC 3.6.1.7). Catalysed by acylphosphatase: yccX (J0X03_14960).
  D-Glucuronate <=> D-Fructuronate (R01482, EC 5.3.1.12). Catalysed by glucuronate isomerase: uxaC.
  Pyridoxamine <=> Pyridoxal. Pyridoxamine + H2O + Oxygen <=> Pyridoxal + Ammonia + Hydrogen peroxide (R01710, EC 1.4.3.5). Catalysed by pyridoxamine 5'-phosphate oxidase: pdxH (J0X03_12765).
  Pyridoxine <=> Pyridoxal. Pyridoxine + Oxygen <=> Pyridoxal + Hydrogen peroxide (R01711, EC 1.4.3.5). Catalysed by pyridoxamine 5'-phosphate oxidase: pdxH.
  L-Homoserine <=> O-Phospho-L-homoserine. ATP + L-Homoserine <=> ADP + O-Phospho-L-homoserine (R01771, EC 2.7.1.39). Catalysed by homoserine kinase: thrB (J0X03_20745); homoserine kinase type II: J0X03_23725.
  O-Phospho-L-homoserine <=> L-Threonine. O-Phospho-L-homoserine + H2O <=> L-Threonine + Orthophosphate (R01466, EC 4.2.3.1). Catalysed by threonine synthase: thrC (J0X03_20740).
  L-Threonine <=> Glycine. L-Threonine <=> Glycine + Acetaldehyde (R00751, EC 4.1.2.48). Catalysed by threonine aldolase: ltaE (J0X03_15405).
  L-Homoserine <=> L-Aspartate 4-semialdehyde. L-Homoserine + NAD+ <=> L-Aspartate 4-semialdehyde + NADH + H+ (R01773, EC 1.1.1.3). Catalysed by bifunctional aspartokinase / homoserine dehydrogenase 1: thrA; bifunctional aspartokinase / homoserine dehydrogenase 2: J0X03_00440.
  L-Homoserine <=> L-Aspartate 4-semialdehyde. L-Homoserine + NADP+ <=> L-Aspartate 4-semialdehyde + NADPH + H+ (R01775, EC 1.1.1.3). Catalysed by bifunctional aspartokinase / homoserine dehydrogenase 1: thrA; bifunctional aspartokinase / homoserine dehydrogenase 2: J0X03_00440.
  L-Homoserine <=> O-Succinyl-L-homoserine. Succinyl-CoA + L-Homoserine <=> CoA + O-Succinyl-L-homoserine (R01777, EC 2.3.1.46). Catalysed by homoserine O-succinyltransferase/O-acetyltransferase: metA (J0X03_01785).
  2,4-Diketo-3-deoxy-L-fuconate <=> (S)-Lactate. 2,4-Diketo-3-deoxy-L-fuconate + H2O <=> (S)-Lactate + Pyruvate (R10691, EC 3.7.1.26). Catalysed by 2,4-didehydro-3-deoxy-L-rhamnonate hydrolase: J0X03_21010.
  D-Mannonate <=> D-Fructuronate. D-Mannonate + NAD+ <=> D-Fructuronate + NADH + H+ (R02454, EC 1.1.1.57). Catalysed by fructuronate reductase: J0X03_05540, J0X03_07330.
  Trimethylamine N-oxide <=> Trimethylamine. Trimethylamine + 2 Ferricytochrome c + H2O <=> Trimethylamine N-oxide + 2 Ferrocytochrome c + 2 H+ (R02560, EC 1.7.2.3). Catalysed by trimethylamine-N-oxide reductase (cytochrome c): torA (J0X03_07360).
  4-Hydroxyphenylacetate <=> 3,4-Dihydroxyphenylacetate. 4-Hydroxyphenylacetate + Oxygen + NADH + H+ <=> 3,4-Dihydroxyphenylacetate + NAD+ + H2O (R02698, EC 1.14.14.9). Catalysed by 4-hydroxyphenylacetate 3-monooxygenase: hpaB (J0X03_21035); flavin reductase (NADH): hpaC (J0X03_21030).
  N-Succinyl-LL-2,6-diaminoheptanedioate <=> LL-2,6-Diaminoheptanedioate. N-Succinyl-LL-2,6-diaminoheptanedioate + H2O <=> Succinate + LL-2,6-Diaminoheptanedioate (R02734, EC 3.5.1.18). Catalysed by succinyl-diaminopimelate desuccinylase: dapE (J0X03_05955).
  LL-2,6-Diaminoheptanedioate <=> meso-2,6-Diaminoheptanedioate (R02735, EC 5.1.1.7). Catalysed by diaminopimelate epimerase: dapF (J0X03_16890), dapF (J0X03_23110).
  meso-2,6-Diaminoheptanedioate <=> L-Lysine. meso-2,6-Diaminoheptanedioate <=> L-Lysine + CO2 (R00451, EC 4.1.1.20). Catalysed by diaminopimelate decarboxylase: lysA (J0X03_04200).
  Oxamate + Carbamoyl phosphate <=> Oxalureate. Carbamoyl phosphate + Oxamate <=> Orthophosphate + Oxalureate (R02937, EC 2.1.3.5). Catalysed by oxamate carbamoyltransferase: J0X03_19530; oxamate carbamoyltransferase subunit AllF: fdrA (J0X03_18260); oxamate carbamoyltransferase subunit AllG: J0X03_18255; oxamate carbamoyltransferase subunit AllH: J0X03_18250.
  D-Fructose <=> D-Fructose 1-phosphate. Protein N(pi)-phospho-L-histidine + D-Fructose <=> Protein histidine + D-Fructose 1-phosphate (R03232, EC 2.7.1.202). Catalysed by fructose PTS system EIIBC or EIIC component: fruA (J0X03_07385).
  2-Carboxy-2,5-dihydro-5-oxofuran-2-acetate <=> 3-Carboxy-cis,cis-muconate (R03307, EC 5.5.1.2). Catalysed by 3-carboxy-cis,cis-muconate cycloisomerase: J0X03_08145.
  2-Carboxy-2,5-dihydro-5-oxofuran-2-acetate <=> 2-Oxo-2,3-dihydrofuran-5-acetate. 2-Carboxy-2,5-dihydro-5-oxofuran-2-acetate <=> 2-Oxo-2,3-dihydrofuran-5-acetate + CO2 (R03470, EC 4.1.1.44). Catalysed by 4-carboxymuconolactone decarboxylase: J0X03_16530; 3-oxoadipate enol-lactonase / 4-carboxymuconolactone decarboxylase: pcaD.
  D-Allose <=> D-Allose 6-phosphate. ATP + D-Allose <=> ADP + D-Allose 6-phosphate (R03576, EC 2.7.1.55). Catalysed by allose kinase: alsK (J0X03_03850).
  D-Allose 6-phosphate <=> D-Allulose 6-phosphate (R09030, EC 5.3.1.6). Catalysed by ribose 5-phosphate isomerase B: rpiB.
  D-Allulose 6-phosphate <=> D-Fructose 6-phosphate (R09031, EC 5.1.3.-). Catalysed by D-allulose-6-phosphate 3-epimerase: J0X03_03845.
  7-Methyl-3-oxo-6-octenoyl-CoA <=> 5-Methylhex-4-enoyl-CoA + Acetyl-CoA. 7-Methyl-3-oxo-6-octenoyl-CoA + CoA <=> 5-Methylhex-4-enoyl-CoA + Acetyl-CoA (R08091, EC 2.3.1.16). Catalysed by acetyl-CoA acyltransferase: fadI, fadA.
  (2E)-5-Methylhexa-2,4-dienoyl-CoA <=> 3-Hydroxy-5-methylhex-4-enoyl-CoA. (2E)-5-Methylhexa-2,4-dienoyl-CoA + H2O <=> 3-Hydroxy-5-methylhex-4-enoyl-CoA (R08093, EC 4.2.1.17). Catalysed by enoyl-CoA hydratase: J0X03_08555; 3-hydroxyacyl-CoA dehydrogenase / enoyl-CoA hydratase / 3-hydroxybutyryl-CoA epimerase: fadJ; 3-hydroxyacyl-CoA dehydrogenase / enoyl-CoA hydratase / 3-hydroxybutyryl-CoA epimerase / enoyl-CoA isomerase: fadB.
  3-Hydroxy-5-methylhex-4-enoyl-CoA <=> 5-Methyl-3-oxo-4-hexenoyl-CoA. 3-Hydroxy-5-methylhex-4-enoyl-CoA + NAD+ <=> 5-Methyl-3-oxo-4-hexenoyl-CoA + NADH + H+ (R08094, EC 1.1.1.35). Catalysed by 3-hydroxyacyl-CoA dehydrogenase / enoyl-CoA hydratase / 3-hydroxybutyryl-CoA epimerase: fadJ; 3-hydroxyacyl-CoA dehydrogenase / enoyl-CoA hydratase / 3-hydroxybutyryl-CoA epimerase / enoyl-CoA isomerase: fadB.
  5-Methyl-3-oxo-4-hexenoyl-CoA <=> 3-Methylcrotonyl-CoA. 5-Methyl-3-oxo-4-hexenoyl-CoA + CoA <=> 3-Methylcrotonyl-CoA + Acetyl-CoA (R08095, EC 2.3.1.16). Catalysed by acetyl-CoA acyltransferase: fadI, fadA.
  2-Aminoethylphosphonate <=> Phosphonoacetaldehyde. 2-Aminoethylphosphonate + Pyruvate <=> Phosphonoacetaldehyde + L-Alanine (R04152, EC 2.6.1.37). Catalysed by 2-aminoethylphosphonate-pyruvate transaminase: phnW (J0X03_13280).
  O-Phospho-L-serine <=> 3-Phosphonooxypyruvate. O-Phospho-L-serine + 2-Oxoglutarate <=> 3-Phosphonooxypyruvate + L-Glutamate (R04173, EC 2.6.1.52). Catalysed by phosphoserine aminotransferase: serC (J0X03_15255).
  2,3,4,5-Tetrahydrodipicolinate <=> (2S,4S)-4-Hydroxy-2,3,4,5-tetrahydrodipicolinate. 2,3,4,5-Tetrahydrodipicolinate + NAD+ + H2O <=> (2S,4S)-4-Hydroxy-2,3,4,5-tetrahydrodipicolinate + NADH + H+ (R04198, EC 1.17.1.8). Catalysed by 4-hydroxy-tetrahydrodipicolinate reductase: dapB (J0X03_20635).
  2,3,4,5-Tetrahydrodipicolinate <=> (2S,4S)-4-Hydroxy-2,3,4,5-tetrahydrodipicolinate. 2,3,4,5-Tetrahydrodipicolinate + NADP+ + H2O <=> (2S,4S)-4-Hydroxy-2,3,4,5-tetrahydrodipicolinate + NADPH + H+ (R04199, EC 1.17.1.8). Catalysed by 4-hydroxy-tetrahydrodipicolinate reductase: dapB.
  Protoanemonin <=> cis-Acetylacrylate. Protoanemonin + H2O <=> cis-Acetylacrylate (R05510, EC 3.1.1.45). Catalysed by carboxymethylenebutenolidase: J0X03_22835.
  2,3,4,5-Tetrahydrodipicolinate <=> N-Succinyl-2-L-amino-6-oxoheptanedioate. Succinyl-CoA + 2,3,4,5-Tetrahydrodipicolinate + H2O <=> CoA + N-Succinyl-2-L-amino-6-oxoheptanedioate (R04365, EC 2.3.1.117). Catalysed by 2,3,4,5-tetrahydropyridine-2,6-dicarboxylate N-succinyltransferase: dapD (J0X03_04435).
  N-Succinyl-LL-2,6-diaminoheptanedioate <=> N-Succinyl-2-L-amino-6-oxoheptanedioate. N-Succinyl-LL-2,6-diaminoheptanedioate + 2-Oxoglutarate <=> N-Succinyl-2-L-amino-6-oxoheptanedioate + L-Glutamate (R04475, EC 2.6.1.17). Catalysed by acetylornithine/N-succinyldiaminopimelate aminotransferase: J0X03_01395.
  cis-4-Carboxymethylenebut-2-en-4-olide <=> 2-Maleylacetate. cis-4-Carboxymethylenebut-2-en-4-olide + H2O <=> 2-Maleylacetate (R03893, EC 3.1.1.45). Catalysed by carboxymethylenebutenolidase: J0X03_22835.
  trans-3-Chloro-2-propene-1-ol <=> trans-3-Chloroallyl aldehyde. trans-3-Chloro-2-propene-1-ol + NAD+ <=> trans-3-Chloroallyl aldehyde + NADH + H+ (R05233, EC 1.1.1.1). Catalysed by S-(hydroxymethyl)glutathione dehydrogenase / alcohol dehydrogenase: J0X03_16065; acetaldehyde dehydrogenase / alcohol dehydrogenase: adhE; alcohol dehydrogenase, propanol-preferring: adhP.
  cis-3-Chloro-2-propene-1-ol <=> cis-3-Chloroallyl aldehyde. cis-3-Chloro-2-propene-1-ol + NAD+ <=> cis-3-Chloroallyl aldehyde + NADH + H+ (R05234, EC 1.1.1.1). Catalysed by S-(hydroxymethyl)glutathione dehydrogenase / alcohol dehydrogenase: J0X03_16065; acetaldehyde dehydrogenase / alcohol dehydrogenase: adhE; alcohol dehydrogenase, propanol-preferring: adhP.
  Phenylacetaldehyde <=> Phenylacetic acid. Phenylacetaldehyde + NAD+ + H2O <=> Phenylacetic acid + NADH + H+ (R02536, EC 1.2.1.39). Catalysed by phenylacetaldehyde dehydrogenase: J0X03_19215.
  Benzoylacetyl-CoA <=> Benzoyl-CoA. Benzoylacetyl-CoA + CoA <=> Benzoyl-CoA + Acetyl-CoA (R05506, EC 2.3.1.16). Catalysed by acetyl-CoA acyltransferase: fadI, fadA.
  Phenylpropanoate <=> cis-3-(Carboxy-ethyl)-3,5-cyclo-hexadiene-1,2-diol. Phenylpropanoate + Oxygen + NADH + H+ <=> cis-3-(Carboxy-ethyl)-3,5-cyclo-hexadiene-1,2-diol + NAD+ (R06782, EC 1.14.12.19). Catalysed by 3-phenylpropionate/trans-cinnamate dioxygenase ferredoxin reductase component: J0X03_03545.
  cis-2-Chloro-4-carboxymethylenebut-2-en-1,4-olide <=> 2-Chloromaleylacetate. cis-2-Chloro-4-carboxymethylenebut-2-en-1,4-olide + H2O <=> 2-Chloromaleylacetate (R05511, EC 3.1.1.45). Catalysed by carboxymethylenebutenolidase: J0X03_22835.
  trans-4-Carboxymethylenebut-2-en-4-olide <=> 2-Maleylacetate. trans-4-Carboxymethylenebut-2-en-4-olide + H2O <=> 2-Maleylacetate (R06838, EC 3.1.1.45). Catalysed by carboxymethylenebutenolidase: J0X03_22835.
  Urea-1-carboxylate <=> CO2. Urea-1-carboxylate + H2O <=> 2 CO2 + 2 Ammonia (R00005, EC 3.5.1.54). Catalysed by allophanate hydrolase: atzF (J0X03_16795).
  D-Mannonate <=> 2-Dehydro-3-deoxy-D-gluconate. D-Mannonate <=> 2-Dehydro-3-deoxy-D-gluconate + H2O (R05606, EC 4.2.1.8). Catalysed by mannonate dehydratase: uxuA (J0X03_07335); mannonate dehydratase: J0X03_05555.
  N-Cyclohexylformamide <=> Cyclohexyl isocyanide. N-Cyclohexylformamide <=> Cyclohexyl isocyanide + H2O (R05771, EC 4.2.1.103). Catalysed by cyclohexyl-isocyanide hydratase: J0X03_17185.
  2,5-Dichloro-carboxymethylenebut-2-en-4-olide <=> 2,5-Dichloro-4-oxohex-2-enedioate. 2,5-Dichloro-carboxymethylenebut-2-en-4-olide + H2O <=> 2,5-Dichloro-4-oxohex-2-enedioate (R06835, EC 3.1.1.45). Catalysed by carboxymethylenebutenolidase: J0X03_22835.
  1-Hydroxymethylnaphthalene <=> 1-Naphthaldehyde. 1-Hydroxymethylnaphthalene + NAD+ <=> 1-Naphthaldehyde + NADH + H+ (R06917, EC 1.1.1.1). Catalysed by S-(hydroxymethyl)glutathione dehydrogenase / alcohol dehydrogenase: J0X03_16065; acetaldehyde dehydrogenase / alcohol dehydrogenase: adhE; alcohol dehydrogenase, propanol-preferring: adhP.
  (2-Naphthyl)methanol <=> 2-Naphthaldehyde. (2-Naphthyl)methanol + NAD+ <=> 2-Naphthaldehyde + NADH + H+ (R06927, EC 1.1.1.1). Catalysed by S-(hydroxymethyl)glutathione dehydrogenase / alcohol dehydrogenase: J0X03_16065; acetaldehyde dehydrogenase / alcohol dehydrogenase: adhE; alcohol dehydrogenase, propanol-preferring: adhP.
  Trinitrotoluene <=> 4-Hydroxylamino-2,6-dinitrotoluene. Trinitrotoluene + 2 NADPH + 2 H+ <=> 4-Hydroxylamino-2,6-dinitrotoluene + 2 NADP+ + H2O (R08014, EC 1.-.-.-). Catalysed by N-ethylmaleimide reductase: J0X03_12845, J0X03_23425.
  Trinitrotoluene <=> 4-Hydroxylamino-2,6-dinitrotoluene. Trinitrotoluene + 2 NADH + 2 H+ <=> 4-Hydroxylamino-2,6-dinitrotoluene + 2 NAD+ + H2O (R08017, EC 1.-.-.-). Catalysed by N-ethylmaleimide reductase: J0X03_12845, J0X03_23425.
  Trinitrotoluene <=> 2-Hydroxylamino-4,6-dinitrotoluene. Trinitrotoluene + 2 NADH + 2 H+ <=> 2-Hydroxylamino-4,6-dinitrotoluene + 2 NAD+ + H2O (R08042, EC 1.-.-.-). Catalysed by N-ethylmaleimide reductase: J0X03_12845, J0X03_23425.
  5-Fluoromuconolactone <=> 2-Maleylacetate. 5-Fluoromuconolactone + H2O <=> 2-Maleylacetate + Hydrofluoric acid (R08120, EC 3.1.1.45). Catalysed by carboxymethylenebutenolidase: J0X03_22835.
  4-Fluoromuconolactone <=> 2-Maleylacetate. 4-Fluoromuconolactone + H2O <=> 2-Maleylacetate + Hydrofluoric acid (R08121, EC 3.1.1.45). Catalysed by carboxymethylenebutenolidase: J0X03_22835.
  L-Fucose <=> L-Fucono-1,5-lactone. L-Fucose + NAD+ <=> L-Fucono-1,5-lactone + NADH + H+ (R08926, EC 1.1.1.122). Catalysed by D-threo-aldose 1-dehydrogenase: J0X03_00845.
  L-Fucono-1,5-lactone <=> L-Fuconate. L-Fucono-1,5-lactone + H2O <=> L-Fuconate (R10689, EC 3.1.1.120). Catalysed by L-fucono-1,5-lactonase: J0X03_21000.
  L-Fuconate <=> 2-Dehydro-3-deoxy-L-fuconate. L-Fuconate <=> 2-Dehydro-3-deoxy-L-fuconate + H2O (R03688, EC 4.2.1.68). Catalysed by L-fuconate dehydratase: J0X03_21005.
  2-Dehydro-3-deoxy-L-fuconate <=> 2,4-Diketo-3-deoxy-L-fuconate. 2-Dehydro-3-deoxy-L-fuconate + NAD+ <=> 2,4-Diketo-3-deoxy-L-fuconate + NADH + H+ (R10690, EC 1.1.1.434). Catalysed by 2-dehydro-3-deoxy-L-fuconate 4-dehydrogenase: J0X03_21015.
  2,3,5-Trichlorodienelactone <=> 2,3,5-Trichloromaleylacetate. 2,3,5-Trichlorodienelactone + H2O <=> 2,3,5-Trichloromaleylacetate (R09136, EC 3.1.1.45). Catalysed by carboxymethylenebutenolidase: J0X03_22835.
  3-Chloro-2-methyldienelactone <=> 3-Chloro-2-methylmaleylacetate. 3-Chloro-2-methyldienelactone + H2O <=> 3-Chloro-2-methylmaleylacetate (R09220, EC 3.1.1.45). Catalysed by carboxymethylenebutenolidase: J0X03_22835.
  2-Chloro-5-methyl-cis-dienelactone <=> 2-Chloro-5-methylmaleylacetate. 2-Chloro-5-methyl-cis-dienelactone + H2O <=> 2-Chloro-5-methylmaleylacetate (R09222, EC 3.1.1.45). Catalysed by carboxymethylenebutenolidase: J0X03_22835.
  Gallate <=> 1,2,3-Trihydroxybenzene. Gallate <=> 1,2,3-Trihydroxybenzene + CO2 (R03247, EC 4.1.1.59). Catalysed by gallate decarboxylase subunit C: J0X03_14005.
  Ethanol <=> Acetaldehyde. Ethanol + Ubiquinone <=> Acetaldehyde + Ubiquinol (R09479, EC 1.1.5.5). Catalysed by alcohol dehydrogenase (quinone), cytochrome c subunit: J0X03_13200.
  (R)-Lactate <=> Methylglyoxal. (R)-Lactate <=> Methylglyoxal + H2O (R09796, EC 4.2.1.130). Catalysed by D-lactate dehydratase / protein deglycase: hchA (J0X03_07825).
  1D-chiro-Inositol <=> 1-Keto-D-chiro-inositol. 1D-chiro-Inositol + NAD+ <=> 1-Keto-D-chiro-inositol + NADH + H+ (R09951, EC 1.1.1.369). Catalysed by myo-inositol 2-dehydrogenase / D-chiro-inositol 1-dehydrogenase: J0X03_00980.
  1-Keto-D-chiro-inositol <=> 2,4,6/3,5-Pentahydroxycyclohexanone (R09952, EC 5.3.99.11). Catalysed by 2-keto-myo-inositol isomerase: J0X03_00945.
  Methanesulfonic acid <=> Sulfite. Methanesulfonic acid + Reduced FMN + Oxygen <=> FMN + Sulfite + H2O + Formaldehyde (R10206, EC 1.14.14.34, 1.14.14.5). Catalysed by FMN reductase: ssuE (J0X03_15090); alkanesulfonate monooxygenase: ssuD (J0X03_07990), ssuD (J0X03_15100).
  Oxamate <=> Ammonia + Oxalate. Oxamate + H2O <=> Oxalate + Ammonia (R11617, EC 3.5.1.126). Catalysed by oxamate amidohydrolase: J0X03_19520.
  beta-L-Fucopyranose <=> L-Fucono-1,5-lactone. beta-L-Fucopyranose + NADP+ <=> L-Fucono-1,5-lactone + NADPH + H+ (R13105, EC 1.1.1.435). Catalysed by L-fucose dehydrogenase: J0X03_20995.
  3,24-Dioxocholest-4-en-26-oyl-CoA <=> 3-Oxochol-4-en-24-oyl-CoA. 3,24-Dioxocholest-4-en-26-oyl-CoA + CoA <=> 3-Oxochol-4-en-24-oyl-CoA + Propanoyl-CoA (R13467, EC 2.3.1.16). Catalysed by acetyl-CoA acyltransferase: fadI, fadA.
  3,22-Dioxochol-4-en-24-oyl-CoA <=> 3-Oxopregnene-20-carboxyl-CoA. 3,22-Dioxochol-4-en-24-oyl-CoA + CoA <=> 3-Oxopregnene-20-carboxyl-CoA + Acetyl-CoA (R13471, EC 2.3.1.16). Catalysed by acetyl-CoA acyltransferase: fadI, fadA.
  3-[(3aS,4S,5R,7aS)-5-Hydroxy-7a-methyl-1-oxooctahydro-1H-inden-4-yl]-3-oxopropanoyl-CoA <=> (3aS,4S,5R,7aS)-5-Hydroxy-7a-methyl-1-oxooctahydro-1H-indene-4-carboxyl-CoA + Acetyl-CoA. 3-[(3aS,4S,5R,7aS)-5-Hydroxy-7a-methyl-1-oxooctahydro-1H-inden-4-yl]-3-oxopropanoyl-CoA + CoA <=> (3aS,4S,5R,7aS)-5-Hydroxy-7a-methyl-1-oxooctahydro-1H-indene-4-carboxyl-CoA + Acetyl-CoA (R13479, EC 2.3.1.16). Catalysed by acetyl-CoA acyltransferase: fadI, fadA.
  9-Carboxy-6-methyl-3,7-dioxononanoyl-CoA <=> 7-Carboxy-4-methyl-5-oxoheptanoyl-CoA. 9-Carboxy-6-methyl-3,7-dioxononanoyl-CoA + CoA <=> 7-Carboxy-4-methyl-5-oxoheptanoyl-CoA + Acetyl-CoA (R13483, EC 2.3.1.16). Catalysed by acetyl-CoA acyltransferase: fadI, fadA.
  Guanidine <=> Carboxyguanidine. ATP + Guanidine + HCO3- <=> ADP + Orthophosphate + Carboxyguanidine (R13626, EC 6.3.4.26). Catalysed by urea/guanidine carboxylase: uca (J0X03_16790).

Other genes on the map:
  J0X03_08795: RbsD/FucU family protein [K02431; EC 5.1.3.29]
  J0X03_07365: NapC/NirT family cytochrome c [K03532]
  fdx (J0X03_05275): ISC system 2Fe-2S type ferredoxin [K04755]
  sfnG (J0X03_21345): dimethyl sulfone monooxygenase SfnG [K17228; EC 1.14.14.35]
  J0X03_20990: L-rhamnose mutarotase [K29028; EC 5.1.3.29]

Modules complete in this genome:
  Pentose phosphate pathway (Pentose phosphate cycle) (M00004)
  Pentose phosphate pathway, oxidative phase, glucose-6P => ribulose-5P (M00006)
  Pentose phosphate pathway, non-oxidative phase, fructose-6P => ribose-5P (M00007)
  Entner-Doudoroff pathway, glucose-6P => glyceraldehyde-3P + pyruvate (M00008)
  Assimilatory sulfate reduction, sulfate => H2S (M00176)
  Ascorbate degradation, ascorbate => D-xylulose-5P (M00550)
  Dissimilatory nitrate reduction, nitrate => ammonia (M00530)
  Nicotinate degradation, nicotinate => fumarate (M00622)
  Phosphate acetyltransferase-acetate kinase pathway, acetyl-CoA => acetate (M00579)
  CAM (Crassulacean acid metabolism), dark (M00168)
  Phenylacetate degradation, phenylaxetate => acetyl-CoA/succinyl-CoA (M00878)
  Methylcitrate cycle (M00982)
